One subsystem of S43_minglc_871_04-11-2021 (andreas-wagner-uzh/community-assembly-2022), a genome-scale metabolic model of an organism or community that the file does not name: 5 reactions.
The model file names no subsystems; reactions are grouped by the subsystem or pathway that their identifiers have in BiGG, VMH, KEGG or MetaCyc, so a group may be only a fragment of its pathway.

1. rxn07747
   NADH + O2 + H+ + Paraxanthine → H2O + NAD + Formaldehyde + 7-Methylxanthine  (cytosol)

2. rxn07756
   NADPH + O2 + H+ + 7-Methylxanthine → H2O + NADP + Formaldehyde + xan  (cytosol)

3. rxn07755
   NADH + O2 + H+ + 7-Methylxanthine → H2O + NAD + Formaldehyde + xan  (cytosol)

4. rxn07759
   NADH + O2 + H+ + 1-Methylxanthine → H2O + NAD + Formaldehyde + xan  (cytosol)

5. rxn07757
   NADH + O2 + H+ + 3-Methylxanthine → H2O + NAD + Formaldehyde + xan  (cytosol)

Subsystem: Caffeine metabolism